# Biosynthesis of cofactors - Starkeya sp. ORNL1 (part 2 of 2)
KEGG pathway star01240
Organism: Starkeya sp. ORNL1 (Prokaryotes > Bacteria > Alphaproteobacteria > Starkeya)
Projected from a reference pathway through KEGG orthologs, so not all of it need apply to this organism.

Pimeloyl-ACP biosynthesis, BioC-BioH pathway, malonyl-ACP => pimeloyl-ACP (module M00572, partly present):
(3) 3-Ketoglutaryl-[acp] methyl ester => 3-Hydroxyglutaryl-[acp] methyl ester. 3-Ketoglutaryl-[acp] methyl ester + NADPH + H+ <=> 3-Hydroxyglutaryl-[acp] methyl ester + NADP+ (R10116, EC 1.1.1.100). Catalysed by 3-oxoacyl-[acyl-carrier protein] reductase: fabG (G3545_06390), G3545_07645, G3545_10775, G3545_10850, G3545_10860, G3545_11070, G3545_11115, G3545_11630, G3545_14460, G3545_15765, G3545_19265, G3545_19965, G3545_20420, fabG (G3545_20800), G3545_21730, G3545_26360.
(4) 3-Hydroxyglutaryl-[acp] methyl ester => Enoylglutaryl-[acp] methyl ester. 3-Hydroxyglutaryl-[acp] methyl ester <=> Enoylglutaryl-[acp] methyl ester + H2O (R10117, EC 4.2.1.59). Catalysed by 3-hydroxyacyl-[acyl-carrier-protein] dehydratase: fabZ (G3545_03735), G3545_07630.
(5) Enoylglutaryl-[acp] methyl ester => Glutaryl-[acp] methyl ester. Enoylglutaryl-[acp] methyl ester + NADPH + H+ <=> Glutaryl-[acp] methyl ester + NADP+ (R10118, EC 1.3.1.10). Catalysed by enoyl-[acyl-carrier protein] reductase I: fabI (G3545_16790), fabI (G3545_16880).
(6) Glutaryl-[acp] methyl ester => 3-Ketopimeloyl-[acp] methyl ester. Glutaryl-[acp] methyl ester + Malonyl-[acyl-carrier protein] <=> 3-Ketopimeloyl-[acp] methyl ester + CO2 + Acyl-carrier protein (R10119, EC 2.3.1.179, 2.3.1.41). Catalysed by 3-oxoacyl-[acyl-carrier-protein] synthase I: fabB; 3-oxoacyl-[acyl-carrier-protein] synthase II: fabF, G3545_07635, G3545_07640.
(7) 3-Ketopimeloyl-[acp] methyl ester => 3-Hydroxypimeloyl-[acp] methyl ester. 3-Ketopimeloyl-[acp] methyl ester + NADPH + H+ <=> 3-Hydroxypimeloyl-[acp] methyl ester + NADP+ (R10120, EC 1.1.1.100). Catalysed by 3-oxoacyl-[acyl-carrier protein] reductase: fabG, G3545_07645, G3545_10775, G3545_10850, G3545_10860, G3545_11070, G3545_11115, G3545_11630, G3545_14460, G3545_15765, G3545_19265, G3545_19965, G3545_20420, G3545_21730, G3545_26360.
(8) 3-Hydroxypimeloyl-[acp] methyl ester => Enoylpimeloyl-[acp] methyl ester. 3-Hydroxypimeloyl-[acp] methyl ester <=> Enoylpimeloyl-[acp] methyl ester + H2O (R10121, EC 4.2.1.59). Catalysed by 3-hydroxyacyl-[acyl-carrier-protein] dehydratase: fabZ, G3545_07630.
(9) Enoylpimeloyl-[acp] methyl ester => Pimeloyl-[acyl-carrier protein] methyl ester. Enoylpimeloyl-[acp] methyl ester + NADPH + H+ <=> Pimeloyl-[acyl-carrier protein] methyl ester + NADP+ (R10122, EC 1.3.1.10). Catalysed by enoyl-[acyl-carrier protein] reductase I: fabI.
(10) Pimeloyl-[acyl-carrier protein] methyl ester => Pimeloyl-[acyl-carrier protein]. Reaction R09725. No gene is listed for this step.

De novo pyrimidine biosynthesis, glutamine (+ PRPP) => UMP (module M00051, partly present):
(1) L-Glutamine => Carbamoyl phosphate. 2 ATP + L-Glutamine + HCO3- + H2O <=> 2 ADP + Orthophosphate + L-Glutamate + Carbamoyl phosphate (R00575, EC 6.3.5.5). Catalysed by carbamoyl-phosphate synthase large subunit: carB (G3545_29385); carbamoyl-phosphate synthase small subunit: carA (G3545_29405).
(2) Carbamoyl phosphate => N-Carbamoyl-L-aspartate. Carbamoyl phosphate + L-Aspartate <=> Orthophosphate + N-Carbamoyl-L-aspartate (R01397, EC 2.1.3.2). Catalysed by aspartate carbamoyltransferase catalytic subunit: G3545_04170.
(3) N-Carbamoyl-L-aspartate => (S)-Dihydroorotate. (S)-Dihydroorotate + H2O <=> N-Carbamoyl-L-aspartate (R01993, EC 3.5.2.3). Catalysed by dihydroorotase: G3545_04175, G3545_18060, pyrC (G3545_21620).
(4) (S)-Dihydroorotate => Orotate. (S)-Dihydroorotate + Quinone <=> Orotate + Hydroquinone (R01868, EC 1.3.5.2). Catalysed by dihydroorotate dehydrogenase: G3545_16620.
(5) Orotate + 5-Phospho-alpha-D-ribose 1-diphosphate => Orotidine 5'-phosphate. Orotidine 5'-phosphate + Diphosphate <=> Orotate + 5-Phospho-alpha-D-ribose 1-diphosphate (R01870, EC 2.4.2.10). Catalysed by orotate phosphoribosyltransferase: G3545_02705.
(6) Orotidine 5'-phosphate => UMP. Orotidine 5'-phosphate <=> UMP + CO2 (R00965, EC 4.1.1.23). Catalysed by orotidine-5'-phosphate decarboxylase: pyrF (G3545_18365).

Ubiquinone biosynthesis, prokaryotes, chorismate (+ polyprenyl-PP) => ubiquinol (module M00117, partly present):
(1) Chorismate <=> 4-Hydroxybenzoate. Reaction R01302. No gene is listed for this step.
(2) 4-Hydroxybenzoate + all-trans-Polyprenyl diphosphate => 4-Hydroxy-3-polyprenylbenzoate. all-trans-Polyprenyl diphosphate + 4-Hydroxybenzoate <=> 4-Hydroxy-3-polyprenylbenzoate + Diphosphate (R05000, EC 2.5.1.39). Catalysed by 4-hydroxybenzoate polyprenyltransferase: G3545_11975.
(3) 4-Hydroxy-3-polyprenylbenzoate => 2-Polyprenylphenol. 2-Polyprenylphenol + CO2 <=> 4-Hydroxy-3-polyprenylbenzoate (R04985, EC 4.1.1.98). Catalysed by flavin prenyltransferase: G3545_21655.
(4) 2-Polyprenylphenol => 2-Polyprenyl-6-hydroxyphenol. Reaction R08768. No gene is listed for this step.
(5) 2-Polyprenyl-6-hydroxyphenol => 2-Polyprenyl-6-methoxyphenol. 2-Polyprenyl-6-hydroxyphenol + S-Adenosyl-L-methionine <=> 2-Polyprenyl-6-methoxyphenol + S-Adenosyl-L-homocysteine (R08769, EC 2.1.1.222). Catalysed by 2-polyprenyl-6-hydroxyphenyl methylase / 3-demethylubiquinone-9 3-methyltransferase: ubiG (G3545_25610).
(6) 2-Polyprenyl-6-methoxyphenol => 2-Methoxy-6-all-trans-polyprenyl-1,4-benzoquinol. 2-Polyprenyl-6-methoxyphenol + Oxygen <=> 2-Methoxy-6-all-trans-polyprenyl-1,4-benzoquinol + H2O (R12658, EC 1.14.13.-). Catalysed by 2-octaprenyl-6-methoxyphenol hydroxylase: G3545_03120, G3545_21295.
(7) 2-Methoxy-6-all-trans-polyprenyl-1,4-benzoquinol => 5-Methoxy-2-methyl-3-(all-trans-polyprenyl)benzene-1,4-diol. S-Adenosyl-L-methionine + 2-Methoxy-6-all-trans-polyprenyl-1,4-benzoquinol <=> S-Adenosyl-L-homocysteine + 5-Methoxy-2-methyl-3-(all-trans-polyprenyl)benzene-1,4-diol (R09737, EC 2.1.1.201). Catalysed by demethylmenaquinone methyltransferase / 2-methoxy-6-polyprenyl-1,4-benzoquinol methylase: ubiE (G3545_17105).
(8) 5-Methoxy-2-methyl-3-(all-trans-polyprenyl)benzene-1,4-diol => 3-Demethylubiquinol. Reaction R12067. No gene is listed for this step.
(9) 3-Demethylubiquinol => Ubiquinol. S-Adenosyl-L-methionine + 3-Demethylubiquinol <=> S-Adenosyl-L-homocysteine + Ubiquinol (R12657, EC 2.1.1.64). Catalysed by 2-polyprenyl-6-hydroxyphenyl methylase / 3-demethylubiquinone-9 3-methyltransferase: ubiG.

Thiamine biosynthesis, prokaryotes, AIR (+ DXP/glycine) => TMP/TPP (module M00895, partly present):
(1) Sulfur-carrier protein => Adenylyl-[sulfur-carrier protein]. Reaction R07459. No gene is listed for this step.
(2) Adenylyl-[sulfur-carrier protein] => Thiocarboxy-[sulfur-carrier protein]. Reaction R07461. No gene is listed for this step.
(3) New starting compound: Glycine => Iminoglycine. Glycine + Oxygen <=> Iminoglycine + Hydrogen peroxide (R07463, EC 1.4.3.19). Catalysed by glycine oxidase: thiO (G3545_27315).
(4) 1-Deoxy-D-xylulose 5-phosphate + Iminoglycine + Thiocarboxy-[sulfur-carrier protein] => 2-[(2R,5Z)-2-Carboxy-4-methylthiazol-5(2H)-ylidene]ethyl phosphate. 1-Deoxy-D-xylulose 5-phosphate + Iminoglycine + Thiocarboxy-[sulfur-carrier protein] <=> 2-[(2R,5Z)-2-Carboxy-4-methylthiazol-5(2H)-ylidene]ethyl phosphate + Sulfur-carrier protein + 2 H2O (R10247, EC 2.8.1.10). Catalysed by thiazole synthase: G3545_27325.
(5) 2-[(2R,5Z)-2-Carboxy-4-methylthiazol-5(2H)-ylidene]ethyl phosphate => 2-(2-Carboxy-4-methylthiazol-5-yl)ethyl phosphate. Reaction R09977. No gene is listed for this step.
(6) New starting compound: Aminoimidazole ribotide => 4-Amino-2-methyl-5-(phosphooxymethyl)pyrimidine. Aminoimidazole ribotide + S-Adenosyl-L-methionine <=> 4-Amino-2-methyl-5-(phosphooxymethyl)pyrimidine + 5'-Deoxyadenosine + L-Methionine + Formate + CO (R03472, EC 4.1.99.17). Catalysed by phosphomethylpyrimidine synthase: thiC (G3545_24720).
(7) 4-Amino-2-methyl-5-(phosphooxymethyl)pyrimidine => 4-Amino-5-hydroxymethyl-2-methylpyrimidine diphosphate. ATP + 4-Amino-2-methyl-5-(phosphooxymethyl)pyrimidine <=> ADP + 4-Amino-5-hydroxymethyl-2-methylpyrimidine diphosphate (R04509, EC 2.7.4.7). Catalysed by hydroxymethylpyrimidine/phosphomethylpyrimidine kinase: thiD (G3545_00530).
(8) 4-Amino-5-hydroxymethyl-2-methylpyrimidine diphosphate + 2-(2-Carboxy-4-methylthiazol-5-yl)ethyl phosphate => Thiamin monophosphate. 4-Amino-5-hydroxymethyl-2-methylpyrimidine diphosphate + 2-(2-Carboxy-4-methylthiazol-5-yl)ethyl phosphate <=> Thiamin monophosphate + Diphosphate + CO2 (R10712, EC 2.5.1.3). Catalysed by thiamine-phosphate pyrophosphorylase: G3545_24220, G3545_27330.
(9) Thiamin monophosphate => Thiamin diphosphate. ATP + Thiamin monophosphate <=> ADP + Thiamin diphosphate (R00617, EC 2.7.4.16). Catalysed by thiamine-monophosphate kinase: thiL (G3545_02845).

Pyridoxal phosphate biosynthesis, erythrose-4P => pyridoxal-P (module M00124, partly present):
(1) D-Erythrose 4-phosphate <=> 4-Phospho-D-erythronate. Reaction R01825. No gene is listed for this step.
(2) 4-Phospho-D-erythronate <=> 2-Oxo-3-hydroxy-4-phosphobutanoate. Reaction R04210. No gene is listed for this step.
(3) 2-Oxo-3-hydroxy-4-phosphobutanoate <=> O-Phospho-4-hydroxy-L-threonine. O-Phospho-4-hydroxy-L-threonine + 2-Oxoglutarate <=> 2-Oxo-3-hydroxy-4-phosphobutanoate + L-Glutamate (R05085, EC 2.6.1.52). Catalysed by phosphoserine aminotransferase: G3545_24570.
(4) O-Phospho-4-hydroxy-L-threonine => 2-Amino-3-oxo-4-phosphonooxybutyrate. O-Phospho-4-hydroxy-L-threonine + NAD+ <=> 2-Amino-3-oxo-4-phosphonooxybutyrate + NADH + H+ (R05681, EC 1.1.1.262). Catalysed by 4-hydroxythreonine-4-phosphate dehydrogenase: pdxA (G3545_06345), G3545_19245.
(5) 2-Amino-3-oxo-4-phosphonooxybutyrate => 3-Amino-2-oxopropyl phosphate. 2-Amino-3-oxo-4-phosphonooxybutyrate <=> 3-Amino-2-oxopropyl phosphate + CO2 (R07406, EC 1.1.1.262). Catalysed by 4-hydroxythreonine-4-phosphate dehydrogenase: pdxA, G3545_19245.
(6) 3-Amino-2-oxopropyl phosphate => Pyridoxine phosphate. 3-Amino-2-oxopropyl phosphate + 1-Deoxy-D-xylulose 5-phosphate <=> Pyridoxine phosphate + Orthophosphate + 2 H2O (R05838, EC 2.6.99.2). Catalysed by pyridoxine 5-phosphate synthase: G3545_02710.
(7) Pyridoxine phosphate => Pyridoxal phosphate. Pyridoxine phosphate + Oxygen <=> Hydrogen peroxide + Pyridoxal phosphate (R00278, EC 1.4.3.5). Catalysed by pyridoxamine 5'-phosphate oxidase: pdxH (G3545_16895).

NAD biosynthesis, tryptophan => quinolinate => NAD (module M00912, partly present):
(1) L-Tryptophan => L-Formylkynurenine. Reaction R00678. No gene is listed for this step.
(2) L-Formylkynurenine => L-Kynurenine. L-Formylkynurenine + H2O <=> Formate + L-Kynurenine (R01959, EC 3.5.1.9). Catalysed by arylformamidase: G3545_00775, G3545_20415.
(3) L-Kynurenine => 3-Hydroxy-L-kynurenine. Reaction R01960. No gene is listed for this step.
(4) 3-Hydroxy-L-kynurenine => 3-Hydroxyanthranilate. Reaction R02668. No gene is listed for this step.
(5) 3-Hydroxyanthranilate => 2-Amino-3-carboxymuconate semialdehyde. 3-Hydroxyanthranilate + Oxygen <=> 2-Amino-3-carboxymuconate semialdehyde (R02665, EC 1.13.11.6). Catalysed by 3-hydroxyanthranilate 3,4-dioxygenase: G3545_20365.
(6) 2-Amino-3-carboxymuconate semialdehyde => Quinolinate. Quinolinate + H2O <=> 2-Amino-3-carboxymuconate semialdehyde (R04293). Non-enzymatic.
(7) Quinolinate => Nicotinate D-ribonucleotide. Reaction R03348 (G3545_13000), as in step 3 of module M00115.
(8) Nicotinate D-ribonucleotide => Deamino-NAD+. Reaction R03005 (G3545_21215), as in step 4 of module M00115.
(9) Deamino-NAD+ => NAD+. Reaction R00189 (G3545_08210), as in step 5 of module M00115.

Pantothenate biosynthesis, valine/L-aspartate => pantothenate (module M00119, partly present):
(1) L-Valine <=> 3-Methyl-2-oxobutanoic acid. L-Valine + 2-Oxoglutarate <=> 3-Methyl-2-oxobutanoic acid + L-Glutamate (R01214, EC 2.6.1.42). Catalysed by branched-chain amino acid aminotransferase: G3545_00345, G3545_10150, G3545_14965, G3545_23345, G3545_28220.
(2) 3-Methyl-2-oxobutanoic acid => 2-Dehydropantoate. 5,10-Methylenetetrahydrofolate + 3-Methyl-2-oxobutanoic acid + H2O <=> Tetrahydrofolate + 2-Dehydropantoate (R01226, EC 2.1.2.11). Catalysed by 3-methyl-2-oxobutanoate hydroxymethyltransferase: panB (G3545_06485).
(3) 2-Dehydropantoate => (R)-Pantoate. (R)-Pantoate + NADP+ <=> 2-Dehydropantoate + NADPH + H+ (R02472, EC 1.1.1.169). Catalysed by 2-dehydropantoate 2-reductase: G3545_20720, G3545_24645.
(4) New starting compound: L-Aspartate => beta-Alanine. Reaction R00489. No gene is listed for this step.
(5) (R)-Pantoate + beta-Alanine => Pantothenate. ATP + (R)-Pantoate + beta-Alanine <=> AMP + Diphosphate + Pantothenate (R02473, EC 6.3.2.1). Catalysed by pantoate--beta-alanine ligase: G3545_04325.

F420 biosynthesis, archaea (module M00378, partly present):
(1) 5-Amino-6-(1-D-ribitylamino)uracil => 5-Amino-5-(4-hydroxybenzyl)-6-(D-ribitylimino)-5,6-dihydrouracil. Reaction R12161. No gene is listed for this step.
(2) 5-Amino-5-(4-hydroxybenzyl)-6-(D-ribitylimino)-5,6-dihydrouracil => 7,8-Didemethyl-8-hydroxy-5-deazariboflavin. Reaction R12162. No gene is listed for this step.
(3) New starting compound: (2S)-2-Phospholactate => (2S)-Lactyl-2-diphospho-5'-guanosine. (2S)-2-Phospholactate + GTP <=> (2S)-Lactyl-2-diphospho-5'-guanosine + Diphosphate (R09397, EC 2.7.7.68). Catalysed by 2-phospho-L-lactate/phosphoenolpyruvate guanylyltransferase: cofC (G3545_06895).
(4) (2S)-Lactyl-2-diphospho-5'-guanosine + 7,8-Didemethyl-8-hydroxy-5-deazariboflavin => Coenzyme F420-0. 7,8-Didemethyl-8-hydroxy-5-deazariboflavin + (2S)-Lactyl-2-diphospho-5'-guanosine <=> Coenzyme F420-0 + GMP (R09398, EC 2.7.8.28). Catalysed by LPPG:FO 2-phospho-L-lactate transferase: G3545_06900.
(5) Coenzyme F420-0 => Coenzyme F420-1. Coenzyme F420-0 + GTP + L-Glutamate <=> Coenzyme F420-1 + GDP + Orthophosphate (R09399, EC 6.3.2.31). Catalysed by coenzyme F420-0:L-glutamate ligase / coenzyme F420-1:gamma-L-glutamate ligase: cofE (G3545_06905).
(6) Coenzyme F420-1 => Coenzyme F420. Coenzyme F420-1 + GTP + L-Glutamate <=> Coenzyme F420 + GDP + Orthophosphate (R09400, EC 6.3.2.34). Catalysed by coenzyme F420-0:L-glutamate ligase / coenzyme F420-1:gamma-L-glutamate ligase: cofE.

Methanofuran biosynthesis (module M00935, partly present):
(1) D-Glyceraldehyde 3-phosphate => (5-Formylfuran-3-yl)methyl phosphate. (5-Formylfuran-3-yl)methyl phosphate + Orthophosphate + 2 H2O <=> 2 D-Glyceraldehyde 3-phosphate (R10935, EC 4.2.3.153). Catalysed by (5-formylfuran-3-yl)methyl phosphate synthase: G3545_09720.
(2) (5-Formylfuran-3-yl)methyl phosphate => [5-(Aminomethyl)furan-3-yl]methyl phosphate. Reaction R11038. No gene is listed for this step.
(3) [5-(Aminomethyl)furan-3-yl]methyl phosphate => [5-(Aminomethyl)furan-3-yl]methyl diphosphate. [5-(Aminomethyl)furan-3-yl]methyl phosphate + ATP <=> [5-(Aminomethyl)furan-3-yl]methyl diphosphate + ADP (R11039, EC 2.7.4.31). Catalysed by 5-(aminomethyl)-3-furanmethanol phosphate kinase: G3545_09700.
(4) New starting compound: L-Tyrosine => Tyramine. Reaction R00736. No gene is listed for this step.
(5) Tyramine => gamma-Glutamyltyramine. ATP + Tyramine + L-Glutamate <=> ADP + Orthophosphate + gamma-Glutamyltyramine (R10902, EC 6.3.4.24). Catalysed by tyramine---L-glutamate ligase: G3545_09800.
(6) [5-(Aminomethyl)furan-3-yl]methyl diphosphate + gamma-Glutamyltyramine => (4-{4-[2-(gamma-L-Glutamylamino)ethyl]phenoxymethyl}furan-2-yl)methanamine. [5-(Aminomethyl)furan-3-yl]methyl diphosphate + gamma-Glutamyltyramine <=> (4-{4-[2-(gamma-L-Glutamylamino)ethyl]phenoxymethyl}furan-2-yl)methanamine + Diphosphate (R11040, EC 2.5.1.131). Catalysed by (4-(4-[2-(gamma-L-glutamylamino)ethyl]phenoxymethyl)furan-2-yl)methanamine synthase: G3545_09805.

Further reactions:
  Demethylmenaquinol => Menaquinol. Demethylmenaquinol + S-Adenosyl-L-methionine <=> Menaquinol + S-Adenosyl-L-homocysteine (R09736, EC 2.1.1.163). Catalysed by demethylmenaquinone methyltransferase / 2-methoxy-6-polyprenyl-1,4-benzoquinol methylase: ubiE.
  Coproporphyrin III => Fe-coproporphyrin III. Fe-coproporphyrin III + 2 H+ <=> Coproporphyrin III + Fe2+ (R11329, EC 4.99.1.9). Catalysed by protoporphyrin/coproporphyrin ferrochelatase: G3545_18415.
  Glycine => 5-Aminolevulinate. Succinyl-CoA + Glycine <=> 5-Aminolevulinate + CoA + CO2 (R00830, EC 2.3.1.37). Catalysed by 5-aminolevulinate synthase: hemA (G3545_16515).
  Sirohydrochlorin => Siroheme. Siroheme + 2 H+ <=> Fe2+ + Sirohydrochlorin (R02864, EC 4.99.1.4). Catalysed by uroporphyrin-III C-methyltransferase / precorrin-2 dehydrogenase / sirohydrochlorin ferrochelatase: cobA.
  D-Glucose 1-phosphate => UDP-glucose. UTP + D-Glucose 1-phosphate <=> Diphosphate + UDP-glucose (R00289, EC 2.7.7.9). Catalysed by UTP--glucose-1-phosphate uridylyltransferase: galU (G3545_25640).
  UDP-glucose => UDP-glucuronate. UDP-glucose + H2O + 2 NAD+ <=> UDP-glucuronate + 2 NADH + 2 H+ (R00286, EC 1.1.1.22). Catalysed by UDPglucose 6-dehydrogenase: G3545_04080.
  L-Gulonate => L-Gulono-1,4-lactone. L-Gulono-1,4-lactone + H2O <=> L-Gulonate (R02933, EC 3.1.1.17). Catalysed by gluconolactonase: G3545_04950, G3545_04955, G3545_04960, G3545_04965, G3545_05060, G3545_11170, G3545_23025.
  Thiamin monophosphate => Thiamine. Thiamin monophosphate + H2O <=> Thiamine + Orthophosphate (R02135, EC 3.1.3.1). Catalysed by alkaline phosphatase: G3545_10400.
  3-Aminopropanal => beta-Alanine. 3-Aminopropanal + NAD+ + H2O <=> beta-Alanine + NADH + H+ (R00904, EC 1.2.1.3). Catalysed by aldehyde dehydrogenase (NAD+): G3545_03220, G3545_11590, G3545_26515.
  Chorismate => 4-Amino-4-deoxychorismate. Chorismate + L-Glutamine <=> 4-Amino-4-deoxychorismate + L-Glutamate (R01716, EC 2.6.1.85). Catalysed by para-aminobenzoate synthetase component II: G3545_00350; para-aminobenzoate synthetase component I: pabB (G3545_00355).
  Phylloquinone => Phylloquinol. Phylloquinone + NADH + H+ <=> Phylloquinol + NAD+ (R03816, EC 1.6.5.2). Catalysed by NAD(P)H dehydrogenase (quinone): G3545_06915, G3545_24985; NAD(P)H dehydrogenase (quinone): wrbA (G3545_03030); NAD(P)H dehydrogenase (quinone): G3545_25965.
  Heme => Heme O. Heme + H2O + trans,trans-Farnesyl diphosphate <=> Heme O + Diphosphate (R07411, EC 2.5.1.141). Catalysed by heme o synthase: G3545_12515.
  Heme O => Heme A. Heme O + H2O + 2 Acceptor <=> Heme A + 2 Reduced acceptor (R07412, EC 1.17.99.9). Catalysed by heme a synthase: G3545_02965.
  GTP => 7,8-Dihydroneopterin 3'-triphosphate. GTP + H2O <=> 7,8-Dihydroneopterin 3'-triphosphate + Formate (R00424, EC 3.5.4.16). Catalysed by GTP cyclohydrolase IA: folE.
  4-Methyl-5-(2-phosphooxyethyl)thiazole + 4-Amino-5-hydroxymethyl-2-methylpyrimidine diphosphate => Thiamin monophosphate. 4-Amino-5-hydroxymethyl-2-methylpyrimidine diphosphate + 4-Methyl-5-(2-phosphooxyethyl)thiazole <=> Diphosphate + Thiamin monophosphate (R03223, EC 2.5.1.3). Catalysed by thiamine-phosphate pyrophosphorylase: G3545_24220, G3545_27330.
  Menaquinone => Menaquinol. Menaquinone + H+ + NADH <=> Menaquinol + NAD+ (R02964, EC 1.6.5.2). Catalysed by NAD(P)H dehydrogenase (quinone): G3545_06915, G3545_24985; NAD(P)H dehydrogenase (quinone): wrbA; NAD(P)H dehydrogenase (quinone): G3545_25965.
  NAD+ => NADP+. ATP + NAD+ <=> ADP + NADP+ (R00104, EC 2.7.1.23). Catalysed by NAD+ kinase: G3545_01660.
  Dihydrofolate <=> Folate. Dihydrofolate + NAD+ <=> Folate + NADH + H+ (R02235, EC 1.5.1.3). Catalysed by dihydrofolate reductase: G3545_24145.
  Folate => Tetrahydrofolate. Tetrahydrofolate + 2 NAD+ <=> Folate + 2 NADH + 2 H+ (R00937, EC 1.5.1.3). Catalysed by dihydrofolate reductase: G3545_24145.
  Tetrahydrofolate <=> THF-L-glutamate. ATP + Tetrahydrofolate + L-Glutamate <=> ADP + Orthophosphate + THF-L-glutamate (R00942, EC 6.3.2.17). Catalysed by dihydrofolate synthase / folylpolyglutamate synthase: G3545_17790.
  Folate => Tetrahydrofolate. Tetrahydrofolate + 2 NADP+ <=> Folate + 2 NADPH + 2 H+ (R00940, EC 1.5.1.3). Catalysed by dihydrofolate reductase: G3545_24145.
  Dihydrofolate <=> Folate. Dihydrofolate + NADP+ <=> Folate + NADPH + H+ (R02236, EC 1.5.1.3). Catalysed by dihydrofolate reductase: G3545_24145.
  UDP-glucuronate <=> UDP-D-galacturonate (R01385, EC 5.1.3.6). Catalysed by UDP-glucuronate 4-epimerase: G3545_02480, G3545_10865.
  Thiamine => 5-(2-Hydroxyethyl)-4-methylthiazole + 4-Amino-5-hydroxymethyl-2-methylpyrimidine. Thiamine + H2O <=> 4-Amino-5-hydroxymethyl-2-methylpyrimidine + 5-(2-Hydroxyethyl)-4-methylthiazole + H+ (R02133, EC 3.5.99.2). Catalysed by thiaminase (transcriptional activator TenA): G3545_19200, tenA (G3545_21435).
  4-Amino-5-hydroxymethyl-2-methylpyrimidine => 4-Amino-2-methyl-5-(phosphooxymethyl)pyrimidine. ATP + 4-Amino-5-hydroxymethyl-2-methylpyrimidine <=> ADP + 4-Amino-2-methyl-5-(phosphooxymethyl)pyrimidine (R03471, EC 2.7.1.49). Catalysed by hydroxymethylpyrimidine/phosphomethylpyrimidine kinase: thiD.
  Enzyme N6-(dihydrolipoyl)lysine <=> Enzyme N6-(lipoyl)lysine. Enzyme N6-(dihydrolipoyl)lysine + NAD+ <=> Enzyme N6-(lipoyl)lysine + NADH + H+ (R07618, EC 1.8.1.4). Catalysed by dihydrolipoyl dehydrogenase: lpdA (G3545_03555), G3545_22650.
  Pyridoxal <=> Pyridoxal phosphate. ATP + Pyridoxal <=> ADP + Pyridoxal phosphate (R00174, EC 2.7.1.35). Catalysed by pyridoxine kinase: pdxY (G3545_00185).
  L-Methionine => S-Adenosyl-L-methionine. Orthophosphate + Diphosphate + S-Adenosyl-L-methionine <=> ATP + L-Methionine + H2O (R00177, EC 2.5.1.6). Catalysed by S-adenosylmethionine synthetase: G3545_18140.
  Nicotinamide => Nicotinate. Nicotinamide + H2O <=> Nicotinate + Ammonia (R01268, EC 3.5.1.19). Catalysed by nicotinamidase/pyrazinamidase: pncA (G3545_03295).
  Nicotinate => Nicotinate D-ribonucleotide. Nicotinate D-ribonucleotide + Diphosphate + ADP + Orthophosphate <=> Nicotinate + 5-Phospho-alpha-D-ribose 1-diphosphate + ATP + H2O + H+ (R01724, EC 6.3.4.21). Catalysed by nicotinate phosphoribosyltransferase: pncB (G3545_00430).
  Cob(I)alamin => Cobamide coenzyme. ATP + Cob(I)alamin <=> Triphosphate + Cobamide coenzyme (R01492, EC 2.5.1.17). Catalysed by cob(I)alamin adenosyltransferase: G3545_21185; cob(I)alamin adenosyltransferase: cobO.
  Pyridoxine <=> Pyridoxine phosphate. ATP + Pyridoxine <=> ADP + Pyridoxine phosphate (R01909, EC 2.7.1.35). Catalysed by pyridoxine kinase: pdxY.
  7,8-Dihydromethanopterin => 5,6,7,8-Tetrahydromethanopterin. 5,6,7,8-Tetrahydromethanopterin + NADP+ <=> 7,8-Dihydromethanopterin + H+ + NADPH (R03388, EC 1.5.1.47). Catalysed by dihydromethanopterin reductase: G3545_22355.
  5,6,7,8-Tetrahydromethanopterin => Tetrahydrosarcinapterin. ATP + 5,6,7,8-Tetrahydromethanopterin + L-Glutamate <=> ADP + Orthophosphate + Tetrahydrosarcinapterin (R09594, EC 6.3.2.33). Catalysed by tetrahydromethanopterin:alpha-L-glutamate ligase: G3545_09785.
  L-Cysteine => [Enzyme]-S-sulfanylcysteine. [Enzyme]-cysteine + L-Cysteine <=> [Enzyme]-S-sulfanylcysteine + L-Alanine (R07460, EC 2.8.1.7). Catalysed by cysteine desulfurase: G3545_05660.
  Reduced FMN => Dimethylbenzimidazole. Reduced FMN + Oxygen <=> Dimethylbenzimidazole + D-Erythrose 4-phosphate + H2O (R09083, EC 1.13.11.79). Catalysed by 5,6-dimethylbenzimidazole synthase: bluB (G3545_08980).
  7,8-Dihydromethanopterin => 5,6,7,8-Tetrahydromethanopterin. 5,6,7,8-Tetrahydromethanopterin + Acceptor <=> 7,8-Dihydromethanopterin + Reduced acceptor (R10802, EC 1.5.99.15). Catalysed by dihydromethanopterin reductase (acceptor): G3545_09705.
  7,8-Dihydrobiopterin => Tetrahydrobiopterin. Tetrahydrobiopterin + NADP+ <=> 7,8-Dihydrobiopterin + NADPH + H+ (R11765, EC 1.5.1.3). Catalysed by dihydrofolate reductase: G3545_24145.
  THF-polyglutamate <=> THF-polyglutamate. ATP + THF-polyglutamate(n) + L-Glutamate <=> ADP + Orthophosphate + THF-polyglutamate(n+1) (R04241, EC 6.3.2.17). Catalysed by dihydrofolate synthase / folylpolyglutamate synthase: G3545_17790.

Modules complete in this genome:
  Tetrahydrofolate biosynthesis, GTP => THF (M00126)
  Adenine ribonucleotide biosynthesis, IMP => ADP,ATP (M00049)
  Pyrimidine ribonucleotide biosynthesis, UMP => UDP/UTP,CDP/CTP (M00052)
  C1-unit interconversion, prokaryotes (M00140)
  NAD biosynthesis, aspartate => quinolinate => NAD (M00115)
  Glutathione biosynthesis, glutamate => glutathione (M00118)
  Coenzyme A biosynthesis, pantothenate => CoA (M00120)
  Lipoic acid biosynthesis, plants and bacteria, octanoyl-ACP => dihydrolipoyl-E2/H (M00881)
  Molybdenum cofactor biosynthesis, GTP => molybdenum cofactor (M00880)
